Lactobacillus mucosae LM1 (Tjmoutinho/Lactobacillus): Glyoxylate and dicarboxylate metabolism
Organism: Limosilactobacillus mucosae LM1
4 reactions and 4 genes.
The model file names no subsystems; reactions are grouped by the subsystem or pathway that their identifiers have in BiGG, VMH, KEGG or MetaCyc, so a group may be only a fragment of its pathway.

- NAD + Glycerate ⇌ NADH + H+ + Tartronate semialdehyde in the cytosol. (R)-Glycerate:NAD+ oxidoreductase (EC 1.1.1.60), encoded by 1130798_._5_._peg_._1014 or 1130798_._5_._peg_._1014.
- NADP + Glycerate ⇌ NADPH + H+ + Tartronate semialdehyde in the cytosol. (R)-Glycerate:NADP+ oxidoreductase (EC 1.1.1.60), encoded by 1130798_._5_._peg_._1014 or 1130798_._5_._peg_._1014.
- NAD + Glycine + Tetrahydrofolate ⇌ NADH + CO2 + NH3 + 5-10-Methylenetetrahydrofolate in the cytosol. glycine synthase (EC 1.4.4.2, 1.8.1.4, 2.1.2.10), encoded by 1130798_._5_._peg_._1793.
- H+ + Hydroxypyruvate ⇌ CO2 + Glycolaldehyde in the cytosol. hydroxypyruvate carboxy-lyase (glycolaldehyde-forming) (EC 4.1.1.40), encoded by 1130798_._5_._peg_._637 or 1130798_._5_._peg_._675.